One subsystem of AGORA2 Streptococcus mutans TCI 169, a genome-scale metabolic model of Streptococcus mutans TCI 169, version 2.01: 7 reactions and 12 genes.

1. S-Alkyl-L-cysteine S-oxide alkyl-sulfenate-lyase
   S-Alkyl-L-cysteine S-oxide <=> 2-aminoacrylic acid + Alkyl sulfenate  (cytosol)
   Genes: K91_RS0106685 or WP_032497620.1

2. thiol-containing-reductant:hydroperoxide oxidoreductase
   2 Aryl thiol + Hydroperoxide <=> H2O + alcohol + Oxidized thiol-containing reductant (R-S-S-R)  (cytosol)
   Genes: ahpC [WP_002263620.1]

3. 2-mercaptoethanesulfonate,acetoacetate:NADP+ oxidoreductase
   Acetoacetate + Coenzyme M + NADP+ <=> CO2 + NADPH + 2-(2-Oxopropylthio)ethanesulfonate  (cytosol)
   Genes: WP_002262096.1

4. S-Methyl-3-phospho-1-thio-D-glycerate phosphohydrolase
   H2O + S-Methyl-3-phospho-1-thio-D-glycerate <=> H+ + S-Methyl-1-thio-D-glycerate + phosphate  (cytosol)
   Genes: K91_RS0105695 or I6L88_RS03245 [WP_002263190.1]

5. Thioredoxin reductase (EC 1.8.1.9)
   H+ + NADPH + Oxidized thioredoxin <=> NADP+ + Reduced thioredoxin  (cytosol)
   Genes: K91_RS0102065 or K91_RS0103910
   MetaNetX MNXR84310

6. Thiosulfate thiol sulfurtransferase
   2 Reduced glutathione + thiosulfate(2-) <=> Oxidized glutathione + Hydrogen sulfide + Sulfite  (cytosol)
   Genes: WP_002262745.1 or I6L88_RS04155 [WP_002262287.1] or K91_RS0104740 or WP_019805657.1
   MetaNetX MNXR84885

7. Hydrogen sulfide oxidation
   Hydrogen sulfide + 2 O2 => 2 H+ + sulfate  (cytosol)

Subsystem: Sulfur metabolism